One subsystem of AGORA2 Streptococcus mutans 11A1, a genome-scale metabolic model of Streptococcus mutans 11A1, version 2.01: 14 reactions and 15 genes.

1. NAD Kinase, EC 2.7.1.23
   ATP + Nicotinamide adenine dinucleotide => ADP + proton + Nicotinamide adenine dinucleotide phosphate  (cytosol)
   Genes: SMU3_RS02625

2. NAD kinase (dTTP), EC 2.7.1.23
   dTTP + Nicotinamide adenine dinucleotide => dTDP + proton + Nicotinamide adenine dinucleotide phosphate  (cytosol)
   Genes: SMU3_RS02625

3. nicotinamide-nucleotide adenylyltransferase, EC 2.7.7.1, 2.7.7.18
   ATP + proton + NMN => Nicotinamide adenine dinucleotide + Diphosphate  (cytosol)
   Genes: SMU3_RS04505

4. NMN phosphatase, EC 3.1.3.2
   ADP + proton + NMN => ATP + N-Ribosylnicotinamide  (cytosol)
   Genes: SMU3_RS07270

5. Purine-Nucleoside Phosphorylase, EC 2.4.2.-, 2.4.2.1
   hydrogenphosphate + N-Ribosylnicotinamide <=> proton + Nicotinamide + alpha-D-Ribose 1-phosphate  (cytosol)
   Genes: (SMU3_RS08540 or SMU3_RS08550) or SMU3_RS08540 or (WP_002264102.1 or I6L88_RS03360 [WP_002264100.1])

6. nicotinamidase, EC 3.5.1.19
   Water + Nicotinamide => Nicotinate + Ammonium  (cytosol)
   Genes: SMU3_RS04570

7. NAPRTase, EC 2.4.2.11
   proton + Nicotinate + 5-Phospho-alpha-D-ribose 1-diphosphate => Nicotinate D-ribonucleotide + Diphosphate  (cytosol)
   Genes: WP_002271803.1 or SMU3_RS05230

8. Nicotinate-Nucleotide Adenylyltransferase, EC 2.7.7.1, 2.7.7.18
   ATP + proton + Nicotinate D-ribonucleotide => Deamino-NAD+ + Diphosphate  (cytosol)
   Genes: 857155.3.979_4.peg

9. NAD synthase (nh3), EC 6.3.1.5, 6.3.5.1
   ATP + Deamino-NAD+ + Ammonium => AMP + proton + Nicotinamide adenine dinucleotide + Diphosphate  (cytosol)
   Genes: 857155.3.821.peg

10. NAD Synthase (Glutamine-Hydrolysing), EC 6.3.5.1
   ATP + Deamino-NAD+ + L-glutamine + Water => AMP + L-glutamate + proton + Nicotinamide adenine dinucleotide + Diphosphate  (cytosol)
   Genes: WP_002274470.1

11. Nicotinate-nucleotide dimethylbenzimidazole phosphoribosyltransferase, EC 2.4.2.21
   5,6-Dimethylbenzimidazole + Nicotinate D-ribonucleotide => N1-(5-Phospho-alpha-D-ribosyl)-5,6-dimethylbenzimidazole + proton + Nicotinate  (cytosol)

12. nucleotide phosphatase, EC 2.4.2.1
   proton + Nicotinate + alpha-D-Ribose 1-phosphate <=> Nicotinate D-ribonucleoside + hydrogenphosphate  (cytosol)
   Genes: (SMU3_RS08540 or SMU3_RS08550) or (I6L88_RS03360 [WP_002264100.1] or WP_002264102.1)

13. Nicotinate D-Ribonucleotide Phosphohydrolase, EC 3.1.3.-, 3.1.3.5
   Water + Nicotinate D-ribonucleotide => Nicotinate D-ribonucleoside + hydrogenphosphate  (cytosol)
   Genes: SMU3_RS00585

14. NADH peroxidase
   Hydrogen peroxide + proton + Nicotinamide adenine dinucleotide - reduced => 2 Water + Nicotinamide adenine dinucleotide  (cytosol)
   Genes: SMU3_RS07145 or SMU3_RS07145

Genes: SMU3_RS02625, 857155.3.821.peg, WP_002274470.1, WP_002271803.1, SMU3_RS05230, SMU3_RS04505, SMU3_RS07270, SMU3_RS04570, 857155.3.979_4.peg, SMU3_RS08540, SMU3_RS08550, I6L88_RS03360, WP_002264102.1, SMU3_RS07145, SMU3_RS00585

Subsystem: NAD metabolism